model_project_jg_please_work (BioSystemsUM/biomeneco): Arginine and proline metabolism
Organism: an organism or community that the file does not name
23 reactions and 15 genes.

1. L-1-Pyrroline-3-hydroxy-5-carboxylate + NADPH + 2 H+ => NADP+ + Hydroxyproline, EC 1.5.1.2
   NADPH + L-1-Pyrroline-3-hydroxy-5-carboxylate + 2 H+ => Hydroxyproline + NADP+  (inlasmic)
   Genes: WP_010874161.1

2. NADPH + (S)-1-Pyrroline-5-carboxylate + 2 H+ => NADP+ + L-Proline, EC 1.5.1.2
   NADPH + (S)-1-Pyrroline-5-carboxylate + 2 H+ => NADP+ + L-Proline  (inlasmic)
   Genes: WP_010874161.1

3. NADH + (S)-1-Pyrroline-5-carboxylate + 2 H+ => NAD+ + L-Proline, EC 1.5.1.2
   (S)-1-Pyrroline-5-carboxylate + NADH + 2 H+ => NAD+ + L-Proline  (inlasmic)
   Genes: WP_010874161.1

4. 4-Guanidinobutanoate + H2O => 4-Aminobutanoate + Urea, EC 3.5.3.7
   4-Guanidinobutanoate + H2O => 4-Aminobutanoate + Urea  (inlasmic)
   Genes: WP_010871927.1

5. (S)-1-Pyrroline-5-carboxylate + NADP+ + 2 H2O <=> L-Glutamate + NADPH + H+, EC 1.2.1.88
   NADP+ + (S)-1-Pyrroline-5-carboxylate + 2 H2O <=> NADPH + L-Glutamate + H+  (inlasmic)
   Genes: WP_010872989.1

6. ATP + L-Glutamate <=> ADP + L-Glutamyl 5-phosphate, EC 2.7.2.11
   ATP + L-Glutamate <=> ADP + L-Glutamyl 5-phosphate  (inlasmic)
   Genes: WP_010871725.1

7. L-Glutamate 5-semialdehyde + Orthophosphate + NADP+ => L-Glutamyl 5-phosphate + NADPH + H+, EC 1.2.1.41
   NADPH + L-Glutamyl 5-phosphate + H+ => L-Glutamate 5-semialdehyde + NADP+ + Orthophosphate  (inlasmic)
   Genes: WP_010873533.1 or WP_010873626.1

8. H2O + NAD+ + L-Glutamate 5-semialdehyde <=> NADH + L-Glutamate + 2 H+, EC 1.2.1.88
   L-Glutamate 5-semialdehyde + NAD+ + H2O <=> NADH + L-Glutamate + 2 H+  (inlasmic)
   Genes: WP_010872989.1

9. L-erythro-4-Hydroxyglutamate + 2-Oxoglutarate <=> (4R)-4-Hydroxy-2-oxoglutarate + L-Glutamate, EC 2.6.1.23, 2.6.1.1
   L-erythro-4-Hydroxyglutamate + 2-Oxoglutarate <=> L-Glutamate + (4R)-4-Hydroxy-2-oxoglutarate  (inlasmic)
   Genes: WP_010873487.1

10. (S)-1-Pyrroline-5-carboxylate + NAD+ + 2 H2O <=> L-Glutamate + NADH + H+, EC 1.2.1.88
   (S)-1-Pyrroline-5-carboxylate + NAD+ + 2 H2O <=> NADH + L-Glutamate + H+  (inlasmic)
   Genes: WP_010872989.1

11. L-1-Pyrroline-3-hydroxy-5-carboxylate + NAD+ + 2 H2O <=> L-erythro-4-Hydroxyglutamate + NADH + H+, EC 1.2.1.88
   L-1-Pyrroline-3-hydroxy-5-carboxylate + NAD+ + 2 H2O <=> L-erythro-4-Hydroxyglutamate + NADH + H+  (inlasmic)
   Genes: WP_010872989.1

12. L-1-Pyrroline-3-hydroxy-5-carboxylate + NADP+ + 2 H2O <=> L-erythro-4-Hydroxyglutamate + NADPH + H+, EC 1.2.1.88
   NADP+ + L-1-Pyrroline-3-hydroxy-5-carboxylate + 2 H2O <=> L-erythro-4-Hydroxyglutamate + NADPH + H+  (inlasmic)
   Genes: WP_010872989.1

13. L-1-Pyrroline-3-hydroxy-5-carboxylate + NADH + 2 H+ => NAD+ + Hydroxyproline, EC 1.5.1.2
   L-1-Pyrroline-3-hydroxy-5-carboxylate + NADH + 2 H+ => Hydroxyproline + NAD+  (inlasmic)
   Genes: WP_010874161.1

14. H2O + NAD+ + L-4-Hydroxyglutamate semialdehyde => NADH + 2 H+ + L-erythro-4-Hydroxyglutamate, EC 1.2.1.88
   L-4-Hydroxyglutamate semialdehyde + NAD+ + H2O => L-erythro-4-Hydroxyglutamate + NADH + 2 H+  (inlasmic)
   Genes: WP_010872989.1

15. L-Arginine <=> Agmatine + CO2, EC 4.1.1.19
   L-Arginine + H+ <=> Agmatine + CO2  (inlasmic)
   Genes: WP_010871215.1 or WP_010871419.1 or WP_010874165.1

16. Agmatine + H2O => Putrescine + Urea, EC 3.5.3.11
   Agmatine + H2O => Putrescine + Urea  (inlasmic)
   Genes: WP_010871340.1

17. Putrescine + L-Aspartate 4-semialdehyde + NADPH + H+ <=> Carboxyspermidine + H2O + NADP+, EC 1.5.1.43
   Putrescine + NADPH + L-Aspartate 4-semialdehyde + H+ <=> NADP+ + H2O + Carboxyspermidine  (inlasmic)
   Genes: WP_010873491.1

18. Carboxyspermidine => Spermidine + CO2, EC 4.1.1.96
   H+ + Carboxyspermidine => Spermidine + CO2  (inlasmic)
   Genes: WP_020861624.1

19. N-Acetylputrescine + H2O + Oxygen => N4-Acetylaminobutanal + Ammonia + Hydrogen peroxide, EC 1.4.3.4
   Oxygen + H2O + H+ + N-Acetylputrescine => Ammonia + Hydrogen peroxide + N4-Acetylaminobutanal  (inlasmic)
   Genes: WP_010873371.1

20. H2O + NAD+ + N4-Acetylaminobutanal => NADH + 4-Acetamidobutanoate + 2 H+, EC 1.2.1.3
   N4-Acetylaminobutanal + NAD+ + H2O => NADH + 4-Acetamidobutanoate + 2 H+  (inlasmic)
   Genes: WP_010873792.1

21. H2O + NADP+ + 4-Aminobutyraldehyde => 4-Aminobutanoate + NADPH + 2 H+, EC 1.2.1.3
   NADP+ + 4-Aminobutyraldehyde + H2O => NADPH + 4-Aminobutanoate + 2 H+  (inlasmic)
   Genes: WP_010873792.1

22. 1,3-Diaminopropane + L-Aspartate 4-semialdehyde + NADPH + H+ <=> Carboxynorspermidine + H2O + NADP+, EC 1.5.1.43
   NADPH + L-Aspartate 4-semialdehyde + 1,3-Diaminopropane + H+ <=> NADP+ + H2O + Carboxynorspermidine  (inlasmic)
   Genes: WP_010873491.1

23. Carboxynorspermidine + H+ => CO2 + Norspermidine, EC 4.1.1.96
   Carboxynorspermidine + H+ => Norspermidine + CO2  (inlasmic)
   Genes: WP_020861624.1